Amino Acid Metabolism in Prevotella oralis ATCC 33269
Subsystem of EMBL GEMs Prevotella oralis ATCC 33269, a genome-scale metabolic model of Prevotella oralis ATCC 33269. It holds 7 reactions and 6 genes.
The model file names no subsystems; reactions are grouped by the subsystem or pathway that their identifiers have in BiGG, VMH, KEGG or MetaCyc, so a group may be only a fragment of its pathway.

1. L-alanine dehydrogenase (ALAD_L), EC 1.4.1.1
   L-Alanine + H2O + NAD+ → H+ + NADH + Ammonium + Pyruvate  (cytosol)
   Genes: WP_004368599.1

2. Carboxyspermidine dehydrogenase (CSPMDDH), EC 1.5.1.43
   L-Aspartate 4-semialdehyde + H+ + NADPH + Putrescine → H2O + NADP+ + Carboxyspermidine  (cytosol)
   Genes: HMPREF0663_RS01850 [WP_004368378_1]

3. Carboxynorspermidine decarboxylase (CSPMDDC), EC 4.1.1.96
   H+ + Carboxyspermidine → CO2 + Spermidine  (cytosol)
   Genes: nspC [WP_040560386_1]

4. Phenylacetate-CoA ligase (hydroxyphenylacetate) (PACCOAL2), EC 6.2.1.-
   ATP + CoA + 4-Hydroxyphenylacetate → AMP + Diphosphate + 4 Hydroxyphenylacetyl CoA C29H42N7O18P3S  (cytosol)
   Genes: HMPREF0663_RS03110 [WP_004368704_1]

5. Phenylacetate-CoA ligase (indoleacetate) (PACCOAL3)
   ATP + CoA + Indole 3 acetate → AMP + Diphosphate + S-2-(indol-3-yl)acetyl-CoA  (cytosol)
   Genes: HMPREF0663_RS03110 [WP_004368704_1]

6. Pyridoxal-5-phosphate synthase (PLPS)
   Glyceraldehyde 3-phosphate + L-Glutamine + Alpha-D-Ribose 5-phosphate → L-Glutamate + H+ + 3 H2O + Phosphate + Pyridoxal 5'-phosphate  (cytosol)
   Genes: pdxS [WP_004370541_1] and pdxT [WP_004370542_1]

7. PUTA3, EC 1.2.1.88
   L-Glutamate 5-semialdehyde + H2O + NAD+ → L-Glutamate + 2 H+ + NADH  (cytosol)